SRR9222281.asm1 (Gibbons-Lab/2021_microbiome_course_data): Cofactor and Prosthetic Group Metabolism
Organism: an organism or community that the file does not name
27 reactions and 33 genes.
The model file names no subsystems; reactions are grouped by the subsystem or pathway that their identifiers have in BiGG, VMH, KEGG or MetaCyc, so a group may be only a fragment of its pathway.

reaction | equation | compartment | EC | gene rule | PMID
AKP1_2: Alkaline phosphatase (Dihydroneopterin) | 2-Amino-4-hydroxy-6-(erythro-1,2,3-trihydroxypropyl)dihydropteridine triphosphate + 3 H2O → Dihydroneopterin + 2 H+ + 3 Phosphate | cytosol | - | k141_1125_111 | -
AMPAH: Aminopyrimidine aminohydrolase | H2O + Thiamin → 4-Amino-5-hydroxymethyl-2-methylpyrimidine + 4-Methyl-5-(2-hydroxyethyl)-thiazole + H+ | cytosol | - | - | -
HMPK1_1: Hydroxymethylpyrimidine kinase (ATP) | 4-Amino-5-hydroxymethyl-2-methylpyrimidine + ATP → 4-Amino-2-methyl-5-phosphomethylpyrimidine + ADP + H+ | cytosol | - | k141_1084_150 | -
GTPCII_1: GTP cyclohydrolase II | GTP + 3 H2O → 2 5 Diamino 6 hydroxy 4 5 phosphoribosylamino pyrimidine + Formate + 2 H+ + Diphosphate | cytosol | - | k141_2362_1 | -
GTPDPK_1: ATP:GTP 3'-diphosphotransferase | ATP + GTP → AMP + Guanosine 3'-diphosphate 5'-triphosphate + H+ | cytosol | 2.7.6.5 | k141_1654_8 | -
HPPK2_1: 6-hydroxymethyl-dihydropterin pyrophosphokinase | 6-hydroxymethyl dihydropterin + ATP → 6-hydroxymethyl-dihydropterin pyrophosphate + AMP + H+ | cytosol | - | k141_1585_166 | -
LIPATPT_2: Lipoate-ATP adenylate transferase | ATP + H+ + Lipoate → Lipoyl-AMP + Diphosphate | cytosol | - | k141_1585_8 | -
NMNHYD_1: Nicotinamide ribonucleotide phosphohydrolase | H2O + NMN → Phosphate + N Ribosylnicotinamide | cytosol | - | k141_90_113 | -
PNP_1: Purine-nucleoside phosphorylase | Phosphate + N Ribosylnicotinamide ⇌ Nicotinamide + Alpha-D-Ribose 1-phosphate + H+ | cytosol | - | k141_1585_6 | -
NP1_1: Nucleotide phosphatase | Nicotinate D-ribonucleoside + Phosphate ⇌ Nicotinate + Alpha-D-Ribose 1-phosphate + H+ | cytosol | - | k141_1585_6 | -
PANTS_1: Pantothenate synthase | Beta-Alanine + ATP + (R)-Pantoate → AMP + (R)-Pantothenate + Diphosphate + H+ | cytosol | - | k141_1040_2 | -
PPNCL2_1: Phosphopantothenate-cysteine ligase | D-4'-Phosphopantothenate + CTP + L-Cysteine → N-((R)-4-Phosphopantothenoyl)-L-cysteine + CMP + Diphosphate + H+ | cytosol | - | k141_1654_19 | -
PYDXK_1: Pyridoxal kinase | ATP + Pyridoxal → ADP + Pyridoxal 5'-phosphate + H+ | cytosol | - | k141_1084_150 | -
RBFK_1: Riboflavin kinase | ATP + Riboflavin C17H20N4O6 → ADP + FMN C17H19N4O9P + H+ | cytosol | - | k141_2431_4 | -
FMNAT_1: FMN adenylyltransferase | ATP + FMN C17H19N4O9P + H+ → Flavin adenine dinucleotide oxidized + Diphosphate | cytosol | - | k141_2431_4 | -
RBFSa_1: Riboflavin synthase | 4-(1-D-Ribitylamino)-5-aminouracil + 3,4-dihydroxy-2-butanone 4-phosphate → 6,7-Dimethyl-8-(1-D-ribityl)lumazine + 2 H2O + Phosphate | cytosol | - | k141_1125_79 | -
SMIA1: Staphyloferrin A Mediated Iron Acquisition | Fe2+ + Staphyloferrin A ⇌ Iron bound extracellular staphyloferrin A | extracellular space | - | k141_2232_7 and k141_2232_8 and k141_2232_9 | -
SMIB1: Staphyloferrin B Mediated Iron Acquisition | Fe2+ + Staphyloferrin B ⇌ Iron bound extracellular staphyloferrin B | extracellular space | - | k141_2232_7 and k141_2232_8 and k141_2232_9 | -
SPODM_1: Superoxide dismutase | 2 Superoxide anion + 2 H+ → Hydrogen peroxide + O2 | cytosol | - | k141_90_38 | -
THIORDXi: Hydrogen peroxide reductase (thioredoxin) | Hydrogen peroxide + Reduced thioredoxin → 2 H2O + Oxidized thioredoxin | cytosol | 1.11.1.15, 1.11.1.16 | k141_1527_67 or k141_1709_2 or k141_2263_2 or k141_2288_101 or k141_2489_4 or (k141_1527_67 and k141_2025_27) or (k141_1527_67 and k141_2263_2) or (k141_1709_2 and k141_2263_2) or (k141_2025_27 and k141_228_6) or (k141_2025_27 and k141_2426_14) or (k141_1527_67 and k141_2232_25 and k141_2232_26) or (k141_1527_67 and k141_2232_26 and k141_2263_2) or (k141_2232_25 and k141_2232_26 and k141_228_6) or (k141_2232_26 and k141_2263_2 and k141_228_6) | -
THZPSN_1: Thiazole phosphate synthesis | ATP + L-Cysteine + 1-deoxy-D-xylulose 5-phosphate + L-Tyrosine → 4-Hydroxy-benzyl alcohol + 4-Methyl-5-(2-phosphoethyl)-thiazole + L-Alanine + AMP + CO2 + H2O + Diphosphate + H+ | cytosol | - | k141_9_83 | -
UPP3MT_3: Uroporphyrinogen methyltransferase | 2 S-Adenosyl-L-methionine + Uroporphyrinogen III → 2 S-Adenosyl-L-homocysteine + Dihydrosirohydrochlorin + H+ | cytosol | - | k141_560_184 | -
GCCa_1: Glycine-cleavage complex | GcvH N6-(lipoyl)lysine + Glycine + H+ → CO2 + S-Aminomethyldihydrolipoylprotein (gcvH) | cytosol | - | k141_1483_85 and k141_1760_3 | -
GCCb_1: Glycine cleavage complex | S-Aminomethyldihydrolipoylprotein (gcvH) + 5,6,7,8-Tetrahydrofolate → Dihydrolipolprotein (gcvH) + 5,10-Methylenetetrahydrofolate + Ammonium | cytosol | - | k141_1483_83 and k141_1760_3 | -
GCCc_1: Glycine-cleavage complex | Dihydrolipolprotein (gcvH) + Nicotinamide adenine dinucleotide ⇌ GcvH N6-(lipoyl)lysine + H+ + Nicotinamide adenine dinucleotide - reduced | cytosol | - | k141_1585_140 and k141_1760_3 | -
GCVHADPr: GcvH-L complex ADP ribosylation | N-Lipoyl gcvh-L protein + Nicotinamide adenine dinucleotide → N-Lipoyl ADP-ribose gcvh-L protein + Nicotinamide | cytosol | - | - | -
GCVHRADPr: GcvH-L complex reverse ADP ribosylation | N-Lipoyl ADP-ribose gcvh-L protein + H2O → ADPribose + N-Lipoyl gcvh-L protein + H+ | cytosol | - | k141_483_6 | -